Steroid biosynthesis in Saccharomyces cerevisiae S288C
Subsystem of The Consensus Genome-Scale Metabolic Model of Yeast (hongzhonglu/digital_cell_course), a genome-scale metabolic model of Saccharomyces cerevisiae S288C. It holds 18 reactions and 14 genes.

1. acyl-CoA:sterol acyltransferase (oleoyl-CoA:ergosterol), ER membrane, EC 2.3.1.26
   oleoyl-CoA + ergosterol => CoA + ergosteryl oleate  (endoplasmic reticulum membrane)
   Genes: ARE1 or ARE2
   Evidence: PMID 10672016
   Note: rxnDirection curated (PR #227)

2. C-5 sterol desaturase, EC 1.14.19.20
   episterol + H+ + NADPH + oxygen => ergosta-5,7,24(28)-trien-3beta-ol + 2 H2O + NADP(+)  (cytoplasm)
   Genes: ERG3

3. C-3 sterol dehydrogenase, EC 1.1.1.170
   NADP(+) + zymosterol intermediate 1c => CO2 + NADPH + zymosterol intermediate 2  (cytoplasm)
   Genes: ERG26
   Evidence: PMID 22194828
   Note: model.S(601,210) curated (PR #222)

4. C-3 sterol keto reductase (zymosterol), EC 1.1.1.270
   H+ + NADPH + zymosterol intermediate 2 => NADP(+) + zymosterol  (cytoplasm)
   Genes: ERG27

5. cholestenol delta-isomerase, lumped reaction
   oxygen + S-adenosyl-L-methionine + zymosterol => ergosta-5,7,22,24(28)-tetraen-3beta-ol + H+ + 2 H2O + S-adenosyl-L-homocysteine  (cytoplasm)

6. C-s24 sterol reductase, EC 1.3.1.71
   ergosta-5,7,22,24(28)-tetraen-3beta-ol + H+ + NADPH => ergosterol + NADP(+)  (endoplasmic reticulum)
   Genes: ERG4

7. lanosterol synthase, EC 5.4.99.7
   (S)-2,3-epoxysqualene => lanosterol  (cytoplasm)
   Genes: ERG7

8. cytochrome P450 lanosterol 14-alpha-demethylase (NADP), EC 1.14.13.70, 1.6.2.4
   2 H+ + lanosterol + 3 NADPH + 3 oxygen => 4,4-dimethyl-5alpha-cholesta-8,14,24-trien-3beta-ol + formate + 4 H2O + 3 NADP(+)  (cytoplasm)
   Genes: ERG11 and NCP1
   Evidence: PMID 10622712

9. C-14 sterol reductase, EC 1.3.1.70
   4,4-dimethyl-5alpha-cholesta-8,14,24-trien-3beta-ol + H+ + NADPH => 14-demethyllanosterol + NADP(+)  (cytoplasm)
   Genes: ERG24

10. C-4 sterol methyl oxidase (4,4-dimethylzymosterol), EC 1.14.13.72
   14-demethyllanosterol [cytoplasm] + 5 H+ [cytoplasm] + 3 oxygen [cytoplasm] + 6 Ferrocytochrome b5 [endoplasmic reticulum membrane] => 4beta-methylzymosterol-4alpha-carboxylic acid [cytoplasm] + 4 H2O [cytoplasm] + 6 Ferricytochrome b5 [endoplasmic reticulum membrane]
   Genes: ERG25
   Note: model.S(601,217) curated (PR #222)

11. C-3 sterol dehydrogenase (4-methylzymosterol), EC 1.1.1.170
   4beta-methylzymosterol-4alpha-carboxylic acid + NAD => 3-dehydro-4-methylzymosterol + CO2 + NADH  (cytoplasm)
   Genes: ERG26
   Note: model.S(601,211) curated (PR #222)

12. C-3 sterol keto reductase (4-methylzymosterol), EC 1.1.1.270
   3-dehydro-4-methylzymosterol + H+ + NADPH => 4alpha-methylzymosterol + NADP(+)  (cytoplasm)
   Genes: ERG27

13. C-4 methyl sterol oxidase, EC 1.14.13.72
   4alpha-methylzymosterol + H+ + NADPH + oxygen => H2O + NADP(+) + zymosterol intermediate 1a  (cytoplasm)
   Genes: ERG25

14. C-4 methyl sterol oxidase, EC 1.14.13.72
   H+ + NADPH + oxygen + zymosterol intermediate 1a => 2 H2O + NADP(+) + zymosterol intermediate 1b  (cytoplasm)
   Genes: ERG25

15. C-4 methyl sterol oxidase, EC 1.14.13.72
   NADPH + oxygen + zymosterol intermediate 1b => H2O + NADP(+) + zymosterol intermediate 1c  (cytoplasm)
   Genes: ERG25
   Evidence: PMID 22194828
   Note: model.S(601,216) curated (PR #222)

16. squalene epoxidase (NADP), EC 1.14.14.17
   H+ + NADPH + oxygen + squalene => (S)-2,3-epoxysqualene + H2O + NADP(+)  (endoplasmic reticulum)
   Genes: ERG1
   Evidence: PMID 10622712

17. squalene synthase, EC 2.5.1.21
   2 farnesyl diphosphate + H+ + NADPH => 2 diphosphate + NADP(+) + squalene  (cytoplasm)
   Genes: ERG9

18. UDP-glucose:ergosterol glucosyltransferase, EC 2.4.1.173
   ergosterol + UDP-D-glucose => ergosterol 3-beta-D-glucoside + H+ + UDP  (cytoplasm)
   Genes: ATG26
   Evidence: PMID 10224056

Genes: ARE1, ARE2, ERG24, ERG26, ERG27, ERG25, ERG3, ERG4, ERG11, NCP1, ERG7, ERG1, ERG9, ATG26